A KEGG organism pathway
Organism: Aciduricibacillus chroicocephali (Prokaryotes > Bacteria > Bacilli > Aciduricibacillus)
Projected from a reference pathway through KEGG orthologs, so not all of it need apply to this organism.
Only part of this genome's gene assignments is listed here. (part 3 of 5)

Reaction sequence 42 (genes listed for only part of it):
6) Aminoimidazole ribotide <=> 5-Carboxyamino-1-(5-phospho-D-ribosyl)imidazole. ATP + Aminoimidazole ribotide + HCO3- <=> ADP + Orthophosphate + 5-Carboxyamino-1-(5-phospho-D-ribosyl)imidazole (R07404, EC 6.3.4.18). Catalysed by 5-(carboxyamino)imidazole ribonucleotide synthase: purK (QR721_03425).
7) 5-Carboxyamino-1-(5-phospho-D-ribosyl)imidazole <=> 1-(5-Phospho-D-ribosyl)-5-amino-4-imidazolecarboxylate (R07405, EC 5.4.99.18). Catalysed by 5-(carboxyamino)imidazole ribonucleotide mutase: purE (QR721_03420).
8) 1-(5-Phospho-D-ribosyl)-5-amino-4-imidazolecarboxylate <=> 1-(5'-Phosphoribosyl)-5-amino-4-(N-succinocarboxamide)-imidazole. ATP + 1-(5-Phospho-D-ribosyl)-5-amino-4-imidazolecarboxylate + L-Aspartate <=> ADP + Orthophosphate + 1-(5'-Phosphoribosyl)-5-amino-4-(N-succinocarboxamide)-imidazole (R04591, EC 6.3.2.6). Catalysed by phosphoribosylaminoimidazole-succinocarboxamide synthase: QR721_12010.
9) 1-(5'-Phosphoribosyl)-5-amino-4-(N-succinocarboxamide)-imidazole <=> 1-(5'-Phosphoribosyl)-5-amino-4-imidazolecarboxamide. Reaction R04559.
10) 1-(5'-Phosphoribosyl)-5-amino-4-imidazolecarboxamide <=> 1-(5'-Phosphoribosyl)-5-formamido-4-imidazolecarboxamide. 10-Formyltetrahydrofolate + 1-(5'-Phosphoribosyl)-5-amino-4-imidazolecarboxamide <=> Tetrahydrofolate + 1-(5'-Phosphoribosyl)-5-formamido-4-imidazolecarboxamide (R04560, EC 2.1.2.3). Catalysed by phosphoribosylaminoimidazolecarboxamide formyltransferase / IMP cyclohydrolase: purH (QR721_03450).
11) 1-(5'-Phosphoribosyl)-5-formamido-4-imidazolecarboxamide <=> IMP. IMP + H2O <=> 1-(5'-Phosphoribosyl)-5-formamido-4-imidazolecarboxamide (R01127, EC 3.5.4.10). Catalysed by phosphoribosylaminoimidazolecarboxamide formyltransferase / IMP cyclohydrolase: purH.

Reaction sequence 43 (genes listed for only part of it):
1) alpha-D-Glucose <=> alpha-D-Glucose 6-phosphate. Reaction R01786 or R02189 or R09085.
2) alpha-D-Glucose 6-phosphate <=> D-Fructose 6-phosphate. Reaction R13199.
3) D-Fructose 6-phosphate <=> D-Fructose 1,6-bisphosphate. ATP + D-Fructose 6-phosphate <=> ADP + D-Fructose 1,6-bisphosphate (R00756, EC 2.7.1.11). Catalysed by 6-phosphofructokinase 1: pfkA (QR721_08980).
4) D-Fructose 1,6-bisphosphate <=> Glycerone phosphate + D-Glyceraldehyde 3-phosphate. Reaction R01068 (QR721_13135), as in step 7 of reaction sequence 7.
5) Glycerone phosphate <=> D-Glyceraldehyde 3-phosphate. Reaction R01015 (tpiA), as in step 6 of reaction sequence 7.
6) D-Glyceraldehyde 3-phosphate <=> 3-Phospho-D-glyceroyl phosphate. Reaction R01061 (QR721_08920), as in step 5 of reaction sequence 7. Alternatively: Reaction R01063 (QR721_08920), as in step 5 of reaction sequence 7.
7) 3-Phospho-D-glyceroyl phosphate <=> 3-Phospho-D-glycerate. Reaction R01512 (QR721_09855), as in step 4 of reaction sequence 7.
8) 3-Phospho-D-glycerate <=> 2-Phospho-D-glycerate. Reaction R01518 (QR721_03670, gpmI), as in step 3 of reaction sequence 7.
9) 2-Phospho-D-glycerate <=> Phosphoenolpyruvate. Reaction R00658 (eno), as in step 2 of reaction sequence 7.
10) Phosphoenolpyruvate <=> Pyruvate. ATP + Pyruvate <=> ADP + Phosphoenolpyruvate (R00200, EC 2.7.1.40). Catalysed by pyruvate kinase: pyk (QR721_08975).

Reaction sequence 44 (genes listed for only part of it):
1) L-Glutamate <=> L-Glutamyl-tRNA(Glu). tRNA(Glu) + L-Glutamate + ATP <=> L-Glutamyl-tRNA(Glu) + Diphosphate + AMP (R05578, EC 6.1.1.24). Catalysed by nondiscriminating glutamyl-tRNA synthetase: gltX (QR721_00595).
2) L-Glutamyl-tRNA(Glu) <=> (S)-4-Amino-5-oxopentanoate. Reaction R04109 (hemA), as in step 1 of reaction sequence 9.
3) (S)-4-Amino-5-oxopentanoate <=> 5-Aminolevulinate. Reaction R02272 (QR721_04175, hemL), as in step 2 of reaction sequence 9.
4) 5-Aminolevulinate <=> Porphobilinogen. Reaction R00036 (hemB), as in step 3 of reaction sequence 9.
5) Porphobilinogen <=> Hydroxymethylbilane. Reaction R00084 (hemC), as in step 4 of reaction sequence 9.
6) Hydroxymethylbilane <=> Uroporphyrinogen III. Reaction R03165 (QR721_08575), as in step 5 of reaction sequence 9.
7) Uroporphyrinogen III <=> Coproporphyrinogen III. Reaction R03197 (hemE), as in step 6 of reaction sequence 9.
8) Coproporphyrinogen III <=> Protoporphyrinogen IX. Reaction R03220 or R06895.
9) Protoporphyrinogen IX <=> Protoporphyrin. Protoporphyrinogen IX + 3 Oxygen <=> Protoporphyrin + 3 Hydrogen peroxide (R03222, EC 1.3.3.4). Catalysed by protoporphyrinogen/coproporphyrinogen III oxidase: hemY.
10) Protoporphyrin <=> Heme. Protoporphyrin + Fe2+ <=> Heme + 2 H+ (R00310, EC 4.98.1.1). Catalysed by protoporphyrin/coproporphyrin ferrochelatase: hemH, QR721_10380.

Reaction sequence 45 (genes listed for only part of it):
1) GTP <=> 2,5-Diamino-6-(5-phospho-D-ribosylamino)pyrimidin-4(3H)-one. Reaction R00425.
2) 2,5-Diamino-6-(5-phospho-D-ribosylamino)pyrimidin-4(3H)-one <=> 5-Amino-6-(5'-phosphoribosylamino)uracil. 2,5-Diamino-6-(5-phospho-D-ribosylamino)pyrimidin-4(3H)-one + H2O <=> 5-Amino-6-(5'-phosphoribosylamino)uracil + Ammonia (R03459, EC 3.5.4.26). Catalysed by diaminohydroxyphosphoribosylaminopyrimidine deaminase / 5-amino-6-(5-phosphoribosylamino)uracil reductase: ribD (QR721_04025).
3) 5-Amino-6-(5'-phosphoribosylamino)uracil <=> 5-Amino-6-(5'-phospho-D-ribitylamino)uracil. 5-Amino-6-(5'-phospho-D-ribitylamino)uracil + NADP+ <=> 5-Amino-6-(5'-phosphoribosylamino)uracil + NADPH + H+ (R03458, EC 1.1.1.193). Catalysed by diaminohydroxyphosphoribosylaminopyrimidine deaminase / 5-amino-6-(5-phosphoribosylamino)uracil reductase: ribD.
4) 5-Amino-6-(5'-phospho-D-ribitylamino)uracil <=> 5-Amino-6-(1-D-ribitylamino)uracil. 5-Amino-6-(5'-phospho-D-ribitylamino)uracil + H2O <=> 5-Amino-6-(1-D-ribitylamino)uracil + Orthophosphate (R07280, EC 3.1.3.104). Catalysed by 5-amino-6-(5-phospho-D-ribitylamino)uracil phosphatase: QR721_04825.
5) New starting compound: D-Ribulose 5-phosphate <=> L-3,4-Dihydroxybutan-2-one 4-phosphate. D-Ribulose 5-phosphate <=> L-3,4-Dihydroxybutan-2-one 4-phosphate + Formate (R07281, EC 4.1.99.12). Catalysed by 3,4-dihydroxy 2-butanone 4-phosphate synthase: ribB (QR721_01605).
6) 5-Amino-6-(1-D-ribitylamino)uracil + L-3,4-Dihydroxybutan-2-one 4-phosphate <=> 6,7-Dimethyl-8-(D-ribityl)lumazine. 5-Amino-6-(1-D-ribitylamino)uracil + L-3,4-Dihydroxybutan-2-one 4-phosphate <=> 6,7-Dimethyl-8-(D-ribityl)lumazine + 2 H2O + Orthophosphate (R04457, EC 2.5.1.78). Catalysed by 6,7-dimethyl-8-ribityllumazine synthase: ribE (QR721_01600).
7) 6,7-Dimethyl-8-(D-ribityl)lumazine <=> Riboflavin. 2 6,7-Dimethyl-8-(D-ribityl)lumazine <=> Riboflavin + 5-Amino-6-(1-D-ribitylamino)uracil (R00066, EC 2.5.1.9). Catalysed by riboflavin synthase: ribE (QR721_01610).
8) Riboflavin <=> FMN. ATP + Riboflavin <=> ADP + FMN (R00549, EC 2.7.1.26). Catalysed by riboflavin kinase / FMN adenylyltransferase: QR721_06255.
9) FMN <=> FAD. ATP + FMN <=> Diphosphate + FAD (R00161, EC 2.7.7.2). Catalysed by riboflavin kinase / FMN adenylyltransferase: QR721_06255.

Reaction sequence 46 (genes listed for only part of it):
1) Sulfur-carrier protein <=> Adenylyl-[sulfur-carrier protein]. Sulfur-carrier protein + ATP <=> Adenylyl-[sulfur-carrier protein] + Diphosphate (R07459, EC 2.7.7.73). Catalysed by sulfur carrier protein ThiS adenylyltransferase: QR721_10260.
2) Adenylyl-[sulfur-carrier protein] <=> Thiocarboxy-[sulfur-carrier protein]. [Enzyme]-S-sulfanylcysteine + Adenylyl-[sulfur-carrier protein] + Reduced acceptor <=> AMP + Thiocarboxy-[sulfur-carrier protein] + [Enzyme]-cysteine + Acceptor (R07461, EC 2.8.1.4). Catalysed by tRNA uracil 4-sulfurtransferase: thiI (QR721_09085).
3) New starting compound: L-Tyrosine <=> Iminoglycine. Reaction R10246.
4) 1-Deoxy-D-xylulose 5-phosphate + Iminoglycine + Thiocarboxy-[sulfur-carrier protein] <=> 2-[(2R,5Z)-2-Carboxy-4-methylthiazol-5(2H)-ylidene]ethyl phosphate. 1-Deoxy-D-xylulose 5-phosphate + Iminoglycine + Thiocarboxy-[sulfur-carrier protein] <=> 2-[(2R,5Z)-2-Carboxy-4-methylthiazol-5(2H)-ylidene]ethyl phosphate + Sulfur-carrier protein + 2 H2O (R10247, EC 2.8.1.10). Catalysed by thiazole synthase: QR721_12695.
5) 2-[(2R,5Z)-2-Carboxy-4-methylthiazol-5(2H)-ylidene]ethyl phosphate <=> 2-(2-Carboxy-4-methylthiazol-5-yl)ethyl phosphate (R09977, EC 5.3.99.10). Catalysed by thiazole tautomerase (transcriptional regulator TenI): QR721_10255, QR721_12705.
6) New starting compound: Aminoimidazole ribotide <=> 4-Amino-2-methyl-5-(phosphooxymethyl)pyrimidine. Aminoimidazole ribotide + S-Adenosyl-L-methionine <=> 4-Amino-2-methyl-5-(phosphooxymethyl)pyrimidine + 5'-Deoxyadenosine + L-Methionine + Formate + CO (R03472, EC 4.1.99.17). Catalysed by phosphomethylpyrimidine synthase: thiC (QR721_04400).
7) 4-Amino-2-methyl-5-(phosphooxymethyl)pyrimidine <=> 4-Amino-5-hydroxymethyl-2-methylpyrimidine diphosphate. Reaction R04509 (thiD), as in step 3 of reaction sequence 35.
8) 4-Amino-5-hydroxymethyl-2-methylpyrimidine diphosphate + 2-(2-Carboxy-4-methylthiazol-5-yl)ethyl phosphate <=> Thiamin monophosphate. 4-Amino-5-hydroxymethyl-2-methylpyrimidine diphosphate + 2-(2-Carboxy-4-methylthiazol-5-yl)ethyl phosphate <=> Thiamin monophosphate + Diphosphate + CO2 (R10712, EC 2.5.1.3). Catalysed by thiamine-phosphate pyrophosphorylase: thiE.
9) Thiamin monophosphate <=> Thiamin diphosphate. ATP + Thiamin monophosphate <=> ADP + Thiamin diphosphate (R00617, EC 2.7.4.16). Catalysed by thiamine-monophosphate kinase: thiL (QR721_02735).

Reaction sequence 47 (genes listed for only part of it):
1) beta-D-Glucose 6-phosphate <=> D-Glucono-1,5-lactone 6-phosphate. Reaction R02736 or R10907.
2) D-Glucono-1,5-lactone 6-phosphate <=> 6-Phospho-D-gluconate. Reaction R02035.
3) 6-Phospho-D-gluconate <=> D-Ribulose 5-phosphate. 6-Phospho-D-gluconate + NADP+ <=> D-Ribulose 5-phosphate + CO2 + NADPH + H+ (R01528, EC 1.1.1.44). Catalysed by 6-phosphogluconate dehydrogenase: gnd (QR721_13180). Alternatively: 6-Phospho-D-gluconate + NAD+ <=> D-Ribulose 5-phosphate + CO2 + NADH + H+ (R10221, EC 1.1.1.343). Catalysed by 6-phosphogluconate dehydrogenase: gnd.
4) D-Ribulose 5-phosphate <=> D-Xylulose 5-phosphate. Reaction R01529 (rpe), as in step 4 of reaction sequence 25.
5) From the product of step 3: D-Ribulose 5-phosphate <=> D-Ribose 5-phosphate. Reaction R01056 (rpiB), as in step 5 of reaction sequence 25.
6) D-Ribose 5-phosphate + D-Xylulose 5-phosphate <=> Sedoheptulose 7-phosphate + D-Glyceraldehyde 3-phosphate. Reaction R01641 (tkt), as in step 3 of reaction sequence 25.
7) Sedoheptulose 7-phosphate + D-Glyceraldehyde 3-phosphate <=> D-Erythrose 4-phosphate + D-Fructose 6-phosphate. Reaction R08575 (fsa), as in step 2 of reaction sequence 25.
8) D-Erythrose 4-phosphate + D-Xylulose 5-phosphate <=> D-Fructose 6-phosphate + D-Glyceraldehyde 3-phosphate. Reaction R01067 (tkt), as in step 1 of reaction sequence 25.
9) D-Fructose 6-phosphate <=> alpha-D-Glucose 6-phosphate. Reaction R13199.
10) alpha-D-Glucose 6-phosphate <=> beta-D-Glucose 6-phosphate. Reaction R02739.

Reaction sequence 48 (genes listed for only part of it):
1) Oxaloacetate + Propanoyl-CoA <=> 2-Methylcitrate. 2-Methylcitrate + CoA <=> Propanoyl-CoA + Oxaloacetate + H2O (R00931, EC 2.3.3.5). Catalysed by 2-methylcitrate synthase: citZ.
2) 2-Methylcitrate <=> 2-Methyl-trans-aconitate. Reaction R11263.
3) 2-Methyl-trans-aconitate <=> (Z)-But-2-ene-1,2,3-tricarboxylate. Reaction R11264.
4) (Z)-But-2-ene-1,2,3-tricarboxylate <=> (2S,3R)-3-Hydroxybutane-1,2,3-tricarboxylate. (2S,3R)-3-Hydroxybutane-1,2,3-tricarboxylate <=> (Z)-But-2-ene-1,2,3-tricarboxylate + H2O (R04425, EC 4.2.1.99). Catalysed by aconitate hydratase A / 2-methylisocitrate dehydratase: acnA.
5) (2S,3R)-3-Hydroxybutane-1,2,3-tricarboxylate <=> Succinate. Reaction R00409.
6) Succinate <=> Fumarate. Reaction R02164 (sdhA, sdhB), as in step 5 of reaction sequence 18.
7) Fumarate <=> (S)-Malate. Reaction R01082 (fumC), as in step 6 of reaction sequence 18.
8) (S)-Malate <=> Oxaloacetate. Reaction R00342 (mdh), as in step 7 of reaction sequence 18. Alternatively: Reaction R00361 (QR721_13155), as in step 7 of reaction sequence 18.

Reaction sequence 49 (genes listed for only part of it):
1) L-Glutamine <=> Carbamoyl phosphate. Reaction R00575.
2) Carbamoyl phosphate <=> N-Carbamoyl-L-aspartate. Carbamoyl phosphate + L-Aspartate <=> Orthophosphate + N-Carbamoyl-L-aspartate (R01397, EC 2.1.3.2). Catalysed by aspartate carbamoyltransferase catalytic subunit: QR721_05710.
3) N-Carbamoyl-L-aspartate <=> (S)-Dihydroorotate. (S)-Dihydroorotate + H2O <=> N-Carbamoyl-L-aspartate (R01993, EC 3.5.2.3). Catalysed by dihydroorotase: QR721_05715.
4) (S)-Dihydroorotate <=> Orotate. (S)-Dihydroorotate + NAD+ <=> Orotate + H+ + NADH (R01869, EC 1.3.1.14). Catalysed by dihydroorotate dehydrogenase (NAD+) catalytic subunit: QR721_05725.
5) Orotate + 5-Phospho-alpha-D-ribose 1-diphosphate <=> Orotidine 5'-phosphate. Orotidine 5'-phosphate + Diphosphate <=> Orotate + 5-Phospho-alpha-D-ribose 1-diphosphate (R01870, EC 2.4.2.10). Catalysed by orotate phosphoribosyltransferase: pyrE (QR721_05735).
6) Orotidine 5'-phosphate <=> UMP. Orotidine 5'-phosphate <=> UMP + CO2 (R00965, EC 4.1.1.23). Catalysed by orotidine-5'-phosphate decarboxylase: pyrF (QR721_05730).

Reaction sequence 50 (genes listed for only part of it):
1) Acetyl-CoA <=> Acetoacetyl-CoA. 2 Acetyl-CoA <=> CoA + Acetoacetyl-CoA (R00238, EC 2.3.1.9). Catalysed by acetyl-CoA C-acetyltransferase: QR721_12480.
2) Acetoacetyl-CoA + Acetyl-CoA <=> (S)-3-Hydroxy-3-methylglutaryl-CoA. Reaction R01978.
3) (S)-3-Hydroxy-3-methylglutaryl-CoA <=> (R)-Mevalonate. Reaction R02082.
4) (R)-Mevalonate <=> (R)-5-Phosphomevalonate. ATP + (R)-Mevalonate <=> ADP + (R)-5-Phosphomevalonate (R02245, EC 2.7.1.36). Catalysed by mevalonate kinase: mvk (QR721_01050).
5) (R)-5-Phosphomevalonate <=> (R)-5-Diphosphomevalonate. ATP + (R)-5-Phosphomevalonate <=> ADP + (R)-5-Diphosphomevalonate (R03245, EC 2.7.4.2). Catalysed by phosphomevalonate kinase: QR721_01060.
6) (R)-5-Diphosphomevalonate <=> Isopentenyl diphosphate. ATP + (R)-5-Diphosphomevalonate <=> ADP + Orthophosphate + Isopentenyl diphosphate + CO2 (R01121, EC 4.1.1.33). Catalysed by diphosphomevalonate decarboxylase: mvaD (QR721_01055).
7) Isopentenyl diphosphate <=> Dimethylallyl diphosphate (R01123, EC 5.3.3.2). Catalysed by isopentenyl-diphosphate Delta-isomerase: fni (QR721_02300).

Reaction sequence 51 (genes listed for only part of it):
1) UDP <=> dUDP. Reaction R02018 (QR721_11940, QR721_11930), as in step 7 of reaction sequence 10.
2) dUDP <=> dUTP. Reaction R02331 (ndk), as in step 8 of reaction sequence 10.
3) dUTP <=> dUMP. Reaction R02100.
4) dUMP <=> dTMP. dUMP + 5,10-Methylenetetrahydrofolate <=> Dihydrofolate + dTMP (R02101, EC 2.1.1.45). Catalysed by thymidylate synthase: QR721_06970.
5) dTMP <=> dTDP. ATP + dTMP <=> ADP + dTDP (R02094, EC 2.7.4.9). Catalysed by dTMP kinase: tmk (QR721_00175).
6) dTDP <=> dTTP. ATP + dTDP <=> ADP + dTTP (R02093, EC 2.7.4.6). Catalysed by nucleoside-diphosphate kinase: ndk.

Reaction sequence 52 (genes listed for only part of it):
1) Xanthine <=> Urate. Reaction R02103 or R02107.
2) Urate <=> 5-Hydroxyisourate. Urate + Oxygen + H2O <=> 5-Hydroxyisourate + Hydrogen peroxide (R02106, EC 1.7.3.3). Catalysed by urate oxidase / 2-oxo-4-hydroxy-4-carboxy-5-ureidoimidazoline decarboxylase: pucL (QR721_01200), pucL (QR721_01780), pucL (QR721_01785), pucL (QR721_01790), pucL (QR721_01795), pucL (QR721_01800).
3) 5-Hydroxyisourate <=> 5-Hydroxy-2-oxo-4-ureido-2,5-dihydro-1H-imidazole-5-carboxylate. 5-Hydroxyisourate + H2O <=> 5-Hydroxy-2-oxo-4-ureido-2,5-dihydro-1H-imidazole-5-carboxylate (R06601, EC 3.5.2.17). Catalysed by 5-hydroxyisourate hydrolase: uraH (QR721_01810), uraH (QR721_03565).
4) 5-Hydroxy-2-oxo-4-ureido-2,5-dihydro-1H-imidazole-5-carboxylate <=> (S)-Allantoin. 5-Hydroxy-2-oxo-4-ureido-2,5-dihydro-1H-imidazole-5-carboxylate <=> (S)-Allantoin + CO2 (R06604, EC 4.1.1.97). Catalysed by 2-oxo-4-hydroxy-4-carboxy-5-ureidoimidazoline decarboxylase: uraD (QR721_01775), uraD (QR721_06445); urate oxidase / 2-oxo-4-hydroxy-4-carboxy-5-ureidoimidazoline decarboxylase: pucL.
5) (S)-Allantoin <=> Allantoate. (S)-Allantoin + H2O <=> Allantoate (R02425, EC 3.5.2.5). Catalysed by allantoinase: allB (QR721_01510), QR721_03090, allB (QR721_10175).
6) Allantoate <=> Urea. Reaction R02422.

Reaction sequence 53 (genes listed for only part of it):
1) Acetyl-CoA <=> Malonyl-CoA. ATP + Acetyl-CoA + HCO3- <=> ADP + Orthophosphate + Malonyl-CoA (R00742, EC 6.4.1.2). Catalysed by acetyl-CoA carboxylase, biotin carboxylase subunit: QR721_06760, accC (QR721_07630); acetyl-CoA carboxylase carboxyl transferase subunit alpha: accA (QR721_08985); acetyl-CoA carboxylase carboxyl transferase subunit beta: accD (QR721_08990).
2) Malonyl-CoA <=> Malonyl-[acyl-carrier protein]. Malonyl-CoA + Acyl-carrier protein <=> CoA + Malonyl-[acyl-carrier protein] (R01626, EC 2.3.1.39). Catalysed by [acyl-carrier-protein] S-malonyltransferase: fabD (QR721_05855).
3) From the substrate of step 1: Acetyl-CoA <=> Acetyl-[acyl-carrier protein]. Reaction R01624.
4) Acetyl-[acyl-carrier protein] + Malonyl-[acyl-carrier protein] <=> Acetoacetyl-[acp]. Reaction R04355 (fabF), as in step 1 of reaction sequence 1.
  Alternative to steps 3-4: Acetyl-CoA + Malonyl-[acyl-carrier protein] <=> Acetoacetyl-[acp]. Acetyl-CoA + Malonyl-[acyl-carrier protein] <=> Acetoacetyl-[acp] + CoA + CO2 (R10707, EC 2.3.1.180). Catalysed by 3-oxoacyl-[acyl-carrier-protein] synthase III: QR721_04870.

Reaction sequence 54:
1) Chorismate <=> Prephenate (R01715, EC 5.4.99.5). Catalysed by chorismate mutase: aroH (QR721_07155); 3-deoxy-7-phosphoheptulonate synthase / chorismate mutase: QR721_09180.
2) Prephenate <=> Phenylpyruvate. Prephenate <=> Phenylpyruvate + H2O + CO2 (R01373, EC 4.2.1.51). Catalysed by prephenate dehydratase: pheA (QR721_08450).
3) Phenylpyruvate <=> L-Phenylalanine. L-Phenylalanine + 2-Oxoglutarate <=> Phenylpyruvate + L-Glutamate (R00694, EC 2.6.1.1, 2.6.1.9). Catalysed by aspartate aminotransferase: QR721_07035; histidinol-phosphate aminotransferase: hisC.

Reaction sequence 55:
1) Chorismate <=> Prephenate. Reaction R01715 (aroH, QR721_09180), as in step 1 of reaction sequence 54.
2) Prephenate <=> 3-(4-Hydroxyphenyl)pyruvate. Prephenate + NAD+ <=> 3-(4-Hydroxyphenyl)pyruvate + CO2 + NADH + H+ (R01728, EC 1.3.1.12). Catalysed by prephenate dehydrogenase: QR721_07145.
3) 3-(4-Hydroxyphenyl)pyruvate <=> L-Tyrosine. L-Tyrosine + 2-Oxoglutarate <=> 3-(4-Hydroxyphenyl)pyruvate + L-Glutamate (R00734, EC 2.6.1.1, 2.6.1.9). Catalysed by aspartate aminotransferase: QR721_07035; histidinol-phosphate aminotransferase: hisC.

Reaction sequence 56 (genes listed for only part of it):
1) Pyruvate <=> (R)-2-Methylmalate. Reaction R07399.
2) (R)-2-Methylmalate <=> 2-Methylmaleate. (R)-2-Methylmalate <=> 2-Methylmaleate + H2O (R03896, EC 4.2.1.35). Catalysed by 3-isopropylmalate/(R)-2-methylmalate dehydratase large subunit: leuC; 3-isopropylmalate/(R)-2-methylmalate dehydratase small subunit: leuD.
3) 2-Methylmaleate <=> D-erythro-3-Methylmalate. 2-Methylmaleate + H2O <=> D-erythro-3-Methylmalate (R03898, EC 4.2.1.35). Catalysed by 3-isopropylmalate/(R)-2-methylmalate dehydratase large subunit: leuC; 3-isopropylmalate/(R)-2-methylmalate dehydratase small subunit: leuD.
4) D-erythro-3-Methylmalate <=> 2-Oxobutanoate. 2-Oxobutanoate + CO2 + NADH + H+ <=> D-erythro-3-Methylmalate + NAD+ (R00994, EC 1.1.1.85). Catalysed by 3-isopropylmalate dehydrogenase: leuB.

Reaction sequence 57 (genes listed for only part of it):
1) L-Methionine <=> S-Adenosyl-L-methionine. Orthophosphate + Diphosphate + S-Adenosyl-L-methionine <=> ATP + L-Methionine + H2O (R00177, EC 2.5.1.6). Catalysed by S-adenosylmethionine synthetase: metK (QR721_09340), metK (QR721_12310).
2) S-Adenosyl-L-methionine <=> S-Adenosyl-L-homocysteine. Reaction R10404.
3) S-Adenosyl-L-homocysteine <=> S-Ribosyl-L-homocysteine. S-Adenosyl-L-homocysteine + H2O <=> S-Ribosyl-L-homocysteine + Adenine (R00194, EC 3.2.2.9). Catalysed by adenosylhomocysteine nucleosidase: mtnN (QR721_08250).
4) S-Ribosyl-L-homocysteine <=> L-Homocysteine. S-Ribosyl-L-homocysteine <=> (S)-4,5-Dihydroxypentane-2,3-dione + L-Homocysteine (R01291, EC 4.4.1.21). Catalysed by S-ribosylhomocysteine lyase: QR721_04570.
5) L-Homocysteine <=> L-Cystathionine. Reaction R10305.
6) L-Cystathionine <=> L-Cysteine. Reaction R01001.

Reaction sequence 58 (genes listed for only part of it):
1) 3-Phospho-D-glycerate <=> 3-Phosphonooxypyruvate. 3-Phospho-D-glycerate + NAD+ <=> 3-Phosphonooxypyruvate + NADH + H+ (R01513, EC 1.1.1.95). Catalysed by D-3-phosphoglycerate dehydrogenase / 2-oxoglutarate reductase: serA (QR721_05135).
2) 3-Phosphonooxypyruvate <=> O-Phospho-L-serine. Reaction R04173.
3) O-Phospho-L-serine <=> L-Serine. O-Phospho-L-serine + H2O <=> L-Serine + Orthophosphate (R00582, EC 3.1.3.3). Catalysed by phosphoserine phosphatase: QR721_05130.

Reaction sequence 59 (genes listed for only part of it):
1) IMP <=> N6-(1,2-Dicarboxyethyl)-AMP. Reaction R01135.
2) N6-(1,2-Dicarboxyethyl)-AMP <=> AMP. Reaction R01083.
3) AMP <=> ADP. ATP + AMP <=> 2 ADP (R00127, EC 2.7.4.3). Catalysed by adenylate kinase: QR721_00810; adenylate kinase: QR721_12205.
4) ADP <=> ATP. ATP + NDP <=> ADP + Nucleoside triphosphate (R00331, EC 2.7.4.6). Catalysed by nucleoside-diphosphate kinase: ndk.

Reaction sequence 60 (genes listed for only part of it):
1) UDP-N-acetyl-alpha-D-glucosamine <=> N-Acetyl-D-mannosamine. UDP-N-acetyl-alpha-D-glucosamine + H2O <=> N-Acetyl-D-mannosamine + UDP (R00414, EC 3.2.1.183). Catalysed by UDP-N-acetylglucosamine 2-epimerase (hydrolysing): neuC (QR721_03745).
2) N-Acetyl-D-mannosamine <=> N-Acetylneuraminate. N-Acetylneuraminate + Orthophosphate <=> N-Acetyl-D-mannosamine + Phosphoenolpyruvate + H2O (R01804, EC 2.5.1.56). Catalysed by N-acetylneuraminate synthase: QR721_03740.
3) N-Acetylneuraminate <=> CMP-N-acetylneuraminate. Reaction R01117.

Reaction sequence 61 (genes listed for only part of it):
1) GMP <=> Guanosine. Reaction R01227.
2) Guanosine <=> Guanine. Guanosine + Orthophosphate <=> Guanine + alpha-D-Ribose 1-phosphate (R02147, EC 2.4.2.1). Catalysed by purine-nucleoside phosphorylase: QR721_07430; purine-nucleoside phosphorylase: deoD (QR721_09515); purine-nucleoside/S-methyl-5'-thioadenosine phosphorylase / adenosine deaminase: pgeF (QR721_05660).
3) Guanine <=> Xanthine. Guanine + H2O <=> Xanthine + Ammonia (R01676, EC 3.5.4.3). Catalysed by guanine deaminase: QR721_00890.
4) Xanthine <=> Urate. Reaction R02103 or R02107.

Reaction sequence 62 (genes listed for only part of it):
1) UDP-N-acetyl-alpha-D-glucosamine <=> UDP-N-acetyl-2-amino-2-deoxy-D-glucuronate. UDP-N-acetyl-alpha-D-glucosamine + 2 NAD+ + H2O <=> UDP-N-acetyl-2-amino-2-deoxy-D-glucuronate + 2 NADH + 2 H+ (R00421, EC 1.1.1.136). Catalysed by UDP-N-acetyl-D-glucosamine/UDP-N-acetyl-D-galactosamine dehydrogenase: QR721_12245.
2) UDP-N-acetyl-2-amino-2-deoxy-D-glucuronate <=> UDP-N-acetyl-D-galactosaminuronic acid. Reaction R08706.
3) From the substrate of step 1: UDP-N-acetyl-alpha-D-glucosamine <=> UDP-N-acetyl-D-galactosamine. Reaction R00418.
4) UDP-N-acetyl-D-galactosamine <=> UDP-N-acetyl-D-galactosaminuronic acid. UDP-N-acetyl-D-galactosamine + 2 NAD+ + H2O <=> UDP-N-acetyl-D-galactosaminuronic acid + 2 NADH + 2 H+ (R06894, EC 1.1.1.-). Catalysed by UDP-N-acetyl-D-glucosamine/UDP-N-acetyl-D-galactosamine dehydrogenase: QR721_12245.

Further reactions:
  3-Oxohexanoyl-CoA <=> Butanoyl-CoA + Acetyl-CoA. Acetyl-CoA + Butanoyl-CoA <=> CoA + 3-Oxohexanoyl-CoA (R01177, EC 2.3.1.9). Catalysed by acetyl-CoA C-acetyltransferase: QR721_12480.
  Crotonoyl-CoA <=> (S)-3-Hydroxybutanoyl-CoA. (S)-3-Hydroxybutanoyl-CoA <=> Crotonoyl-CoA + H2O (R03026, EC 4.2.1.150). Catalysed by short-chain-enoyl-CoA hydratase: QR721_06770.
  trans,trans-Farnesyl diphosphate <=> Presqualene diphosphate. 2 trans,trans-Farnesyl diphosphate <=> Diphosphate + Presqualene diphosphate (R00702, EC 2.5.1.21, 2.5.1.96). Catalysed by farnesyl-diphosphate farnesyltransferase: QR721_01965; 4,4'-diapophytoene synthase: QR721_06830.
  Presqualene diphosphate <=> Squalene. Presqualene diphosphate + NADPH + H+ <=> Diphosphate + Squalene + NADP+ (R02872, EC 2.5.1.21). Catalysed by farnesyl-diphosphate farnesyltransferase: QR721_01965.
  Catechol <=> 2-Hydroxymuconate semialdehyde. Catechol + Oxygen <=> 2-Hydroxymuconate semialdehyde (R00816, EC 1.13.11.2). Catalysed by catechol 2,3-dioxygenase: QR721_03820.
  4-Methylcatechol <=> 2-Hydroxy-5-methyl-cis,cis-muconic semialdehyde. 4-Methylcatechol + Oxygen <=> 2-Hydroxy-5-methyl-cis,cis-muconic semialdehyde (R05295, EC 1.13.11.2). Catalysed by catechol 2,3-dioxygenase: QR721_03820.
  Pyruvate <=> Oxaloacetate. ATP + Pyruvate + HCO3- <=> ADP + Orthophosphate + Oxaloacetate (R00344, EC 6.4.1.1). Catalysed by pyruvate carboxylase: pyc (QR721_05440).
  2-Oxoglutarate <=> L-Glutamate. L-Glutamate + NADP+ + H2O <=> 2-Oxoglutarate + Ammonia + NADPH + H+ (R00248, EC 1.4.1.4). Catalysed by glutamate dehydrogenase (NADP+): gdhA (QR721_11950).
  D-Erythrose 4-phosphate + Glycerone phosphate <=> Sedoheptulose 1,7-bisphosphate. Sedoheptulose 1,7-bisphosphate <=> Glycerone phosphate + D-Erythrose 4-phosphate (R01829, EC 4.1.2.13). Catalysed by fructose-bisphosphate aldolase, class I: QR721_13135.
  5'-Methylthioadenosine <=> 5-Methylthio-D-ribose. 5'-Methylthioadenosine + H2O <=> Adenine + 5-Methylthio-D-ribose (R01401, EC 3.2.2.9). Catalysed by adenosylhomocysteine nucleosidase: mtnN.
  5'-Methylthioadenosine <=> S-Methyl-5-thio-D-ribose 1-phosphate. 5'-Methylthioadenosine + Orthophosphate <=> Adenine + S-Methyl-5-thio-D-ribose 1-phosphate (R01402, EC 2.4.2.28). Catalysed by purine-nucleoside/S-methyl-5'-thioadenosine phosphorylase / adenosine deaminase: pgeF.
  15-cis-Phytoene <=> all-trans-Phytofluene. 15-cis-Phytoene + Acceptor <=> all-trans-Phytofluene + Reduced acceptor (R09692, EC 1.3.99.28, 1.3.99.29, 1.3.99.31). Catalysed by phytoene desaturase: crtI (QR721_06825).
  all-trans-Phytofluene <=> all-trans-zeta-Carotene. all-trans-Phytofluene + Acceptor <=> all-trans-zeta-Carotene + Reduced acceptor (R04787, EC 1.3.99.28, 1.3.99.29, 1.3.99.31). Catalysed by phytoene desaturase: crtI.
  all-trans-zeta-Carotene <=> all-trans-Neurosporene. all-trans-zeta-Carotene + Reduced acceptor + Oxygen <=> all-trans-Neurosporene + 2 H2O + Acceptor (R04798, EC 1.3.99.26, 1.3.99.28, 1.3.99.31). Catalysed by phytoene desaturase: crtI.
  all-trans-Neurosporene <=> Lycopene. all-trans-Neurosporene + Reduced acceptor + Oxygen <=> Lycopene + Acceptor + 2 H2O (R04800, EC 1.3.99.26, 1.3.99.31). Catalysed by phytoene desaturase: crtI.
  D-Glycerate <=> 2-Phospho-D-glycerate. D-Glycerate + ATP <=> 2-Phospho-D-glycerate + ADP (R08572, EC 2.7.1.165). Catalysed by glycerate 2-kinase: QR721_10335.
  Uridine <=> alpha-D-Ribose 1-phosphate. Uridine + Orthophosphate <=> Uracil + alpha-D-Ribose 1-phosphate (R01876, EC 2.4.2.2). Catalysed by pyrimidine-nucleoside phosphorylase: QR721_07425.
  2-Methoxy-6-all-trans-polyprenyl-1,4-benzoquinol <=> 5-Methoxy-2-methyl-3-(all-trans-polyprenyl)benzene-1,4-diol. S-Adenosyl-L-methionine + 2-Methoxy-6-all-trans-polyprenyl-1,4-benzoquinol <=> S-Adenosyl-L-homocysteine + 5-Methoxy-2-methyl-3-(all-trans-polyprenyl)benzene-1,4-diol (R09737, EC 2.1.1.201). Catalysed by demethylmenaquinone methyltransferase / 2-methoxy-6-polyprenyl-1,4-benzoquinol methylase: QR721_07185.
  N-Succinyl-2-L-amino-6-oxoheptanedioate <=> N-Succinyl-LL-2,6-diaminoheptanedioate. N-Succinyl-LL-2,6-diaminoheptanedioate + 2-Oxoglutarate <=> N-Succinyl-2-L-amino-6-oxoheptanedioate + L-Glutamate (R04475, EC 2.6.1.17). Catalysed by acetylornithine/N-succinyldiaminopimelate aminotransferase: QR721_02015.
  Cob(II)yrinate a,c diamide <=> Adenosyl cobyrinate a,c diamide. 2 ATP + 2 Cob(II)yrinate a,c diamide + [Reduced NADPH---hemoprotein reductase] <=> 2 Triphosphate + 2 Adenosyl cobyrinate a,c diamide + [Oxidized NADPH---hemoprotein reductase] (R12184, EC 2.5.1.17). Catalysed by cob(I)alamin adenosyltransferase: QR721_10400.
  L-Leucine <=> 4-Methyl-2-oxopentanoate. L-Leucine + 2-Oxoglutarate <=> 4-Methyl-2-oxopentanoate + L-Glutamate (R01090, EC 2.6.1.42). Catalysed by branched-chain amino acid aminotransferase: ilvE, QR721_10645.
  4-Methyl-2-oxopentanoate + Thiamin diphosphate <=> 3-Methyl-1-hydroxybutyl-ThPP + CO2 (R07601, EC 1.2.4.4). Catalysed by 2-oxoisovalerate dehydrogenase E1 component subunit alpha: QR721_07530; 2-oxoisovalerate dehydrogenase E1 component subunit beta: QR721_07525.
  3-Methyl-1-hydroxybutyl-ThPP + Enzyme N6-(lipoyl)lysine <=> [Dihydrolipoyllysine-residue (2-methylpropanoyl)transferase] S-(3-methylbutanoyl)dihydrolipoyllysine + Thiamin diphosphate (R07602, EC 1.2.4.4). Catalysed by 2-oxoisovalerate dehydrogenase E1 component subunit alpha: QR721_07530; 2-oxoisovalerate dehydrogenase E1 component subunit beta: QR721_07525.
  [Dihydrolipoyllysine-residue (2-methylpropanoyl)transferase] S-(3-methylbutanoyl)dihydrolipoyllysine <=> 3-Methylbutanoyl-CoA + Enzyme N6-(dihydrolipoyl)lysine. 3-Methylbutanoyl-CoA + Enzyme N6-(dihydrolipoyl)lysine <=> CoA + [Dihydrolipoyllysine-residue (2-methylpropanoyl)transferase] S-(3-methylbutanoyl)dihydrolipoyllysine (R04097, EC 2.3.1.168). Catalysed by 2-oxoisovalerate dehydrogenase E2 component (dihydrolipoyl transacylase): QR721_07520.
  L-Galactose <=> L-Galactono-1,4-lactone. L-Galactose + NAD+ <=> L-Galactono-1,4-lactone + NADH + H+ (R07675, EC 1.1.1.122). Catalysed by D-threo-aldose 1-dehydrogenase: QR721_01195.
  D-Glyceraldehyde 3-phosphate + Pyruvate <=> 1-Deoxy-D-xylulose 5-phosphate. Pyruvate + D-Glyceraldehyde 3-phosphate <=> 1-Deoxy-D-xylulose 5-phosphate + CO2 (R05636, EC 2.2.1.7). Catalysed by 1-deoxy-D-xylulose-5-phosphate synthase: QR721_07595.
  4-(Cytidine 5'-diphospho)-2-C-methyl-D-erythritol <=> 2-Phospho-4-(cytidine 5'-diphospho)-2-C-methyl-D-erythritol. 4-(Cytidine 5'-diphospho)-2-C-methyl-D-erythritol + ATP <=> 2-Phospho-4-(cytidine 5'-diphospho)-2-C-methyl-D-erythritol + ADP (R05634, EC 2.7.1.148). Catalysed by 4-diphosphocytidyl-2-C-methyl-D-erythritol kinase: ispE (QR721_00260).
  Oxaloacetate <=> L-Aspartate. L-Aspartate + 2-Oxoglutarate <=> Oxaloacetate + L-Glutamate (R00355, EC 2.6.1.1). Catalysed by aspartate aminotransferase: QR721_07035.
  Anthraniloyl-CoA <=> 2-Methylquinolin-4-ol. Anthraniloyl-CoA + 2 Malonyl-CoA <=> 2-Methylquinolin-4-ol + 3 CO2 + 3 CoA (R12049, EC 2.3.1.-). Catalysed by acyl carrier protein: acpP (QR721_05865).
  Indoleglycerol phosphate <=> Indole. Indoleglycerol phosphate <=> Indole + D-Glyceraldehyde 3-phosphate (R02340, EC 4.2.1.20). Catalysed by tryptophan synthase alpha chain: trpA; tryptophan synthase beta chain: trpB.
  Acetate <=> Acetyl-CoA. ATP + Acetate + CoA <=> AMP + Diphosphate + Acetyl-CoA (R00235, EC 6.2.1.1). Catalysed by acetyl-CoA synthetase: acsA (QR721_00090).
  5,10-Methylenetetrahydrofolate <=> 5-Methyltetrahydrofolate. 5-Methyltetrahydrofolate + NAD+ <=> 5,10-Methylenetetrahydrofolate + NADH + H+ (R07168, EC 1.5.1.54). Catalysed by methionine synthase / methylenetetrahydrofolate reductase (NADH): QR721_02100.
  Adenosine <=> Inosine. Adenosine + H2O <=> Inosine + Ammonia (R01560, EC 3.5.4.4). Catalysed by purine-nucleoside/S-methyl-5'-thioadenosine phosphorylase / adenosine deaminase: pgeF.
  Inosine <=> Hypoxanthine. Inosine + Orthophosphate <=> Hypoxanthine + alpha-D-Ribose 1-phosphate (R01863, EC 2.4.2.1). Catalysed by purine-nucleoside phosphorylase: QR721_07430; purine-nucleoside phosphorylase: deoD; purine-nucleoside/S-methyl-5'-thioadenosine phosphorylase / adenosine deaminase: pgeF.
  Thiamin monophosphate <=> Thiamine. Thiamin monophosphate + H2O <=> Thiamine + Orthophosphate (R02135, EC 3.1.3.1, 3.1.3.100). Catalysed by alkaline phosphatase: QR721_12660; ribosome biogenesis GTPase / thiamine phosphate phosphatase: rsgA (QR721_05800).
  UDP-N-acetyl-alpha-D-glucosamine <=> UDP-2-acetamido-4-dehydro-2,6-dideoxyglucose. UDP-N-acetyl-alpha-D-glucosamine <=> UDP-2-acetamido-4-dehydro-2,6-dideoxyglucose + H2O (R10266, EC 4.2.1.135). Catalysed by UDP-N-acetylglucosamine 4,6-dehydratase: QR721_12390.

This pathway is Metabolic pathways - Aciduricibacillus chroicocephali.
KEGG pathway achp01100
